Skeletal Muscle ['T1(81461)'] (ACabbia/tissueModels-distance): Starch and sucrose metabolism
Organism: an organism or community that the file does not name
15 reactions and 21 genes.
The model file names no subsystems; reactions are grouped by the subsystem or pathway that their identifiers have in BiGG, VMH, KEGG or MetaCyc, so a group may be only a fragment of its pathway.

1. alpha-amylase, extracellular (strch1 -> strch2)
   8 H2O + starch, structure 1 (1,6-{7[1,4-Glc], 4[1,4-Glc]}) -> 8 D-glucopyranose + starch, structure 2 (1,6-{2[1,4-Glc], [1,4-Glc]})  (extracellular space)
   Genes: HGNC:478 or HGNC:476 or HGNC:474 or HGNC:475 or HGNC:474 or HGNC:477

2. RE0915
   H2O + maltotetraose <-> D-glucopyranose + alpha-maltotriose  (extracellular space)
   Genes: HGNC:30502 or HGNC:474 or HGNC:475 or HGNC:476 or HGNC:477 or HGNC:478

3. RE0926, EC 3.2.1.20, 3.2.1.74
   H2O + alpha-maltopentaose <-> D-glucopyranose + maltotetraose  (extracellular space)
   Genes: HGNC:30502 or HGNC:474 or HGNC:475 or HGNC:476 or HGNC:477 or HGNC:478

4. RE0935, EC 3.2.1.20
   H2O + alpha-maltohexaose <-> D-glucopyranose + alpha-maltopentaose  (extracellular space)
   Genes: HGNC:30502 or HGNC:474 or HGNC:475 or HGNC:476 or HGNC:477 or HGNC:478

5. RE0944, EC 3.2.1.20
   H2O + maltoheptaose <-> D-glucopyranose + alpha-maltohexaose  (extracellular space)
   Genes: HGNC:30502 or HGNC:474 or HGNC:475 or HGNC:476 or HGNC:477 or HGNC:478

6. RE0958
   maltodecaose + H2O <-> maltononaose + D-glucopyranose  (extracellular space)
   Genes: HGNC:30502 or HGNC:474 or HGNC:475 or HGNC:476 or HGNC:477 or HGNC:478

7. alpha-amylase, extracellular (glygn2 -> glygn4)
   glycogen, structure 2 (glycogenin-1,6-{7[1,4-Glc], 4[1,4-Glc]}) + 8 H2O -> 8 D-glucopyranose + glycogen, structure 4 (glycogenin-1,6-{2[1,4-Glc], [1,4-Glc]})  (extracellular space)
   Genes: HGNC:478 or HGNC:476 or HGNC:474 or HGNC:475 or HGNC:474 or HGNC:477

8. alpha-glucosidase, EC 3.2.1.20
   H2O + maltose -> 2 D-glucopyranose  (cytoplasm)
   Genes: HGNC:4065 or HGNC:4139 or HGNC:7043

9. UDPglucose pyrophosphohydrolase, EC 3.6.1.45, 3.6.1.8, 3.6.1.9
   H2O + UDP-D-glucose(2-) -> alpha-D-glucose 1-phosphate(2-) + 2 H+ + UMP(2-)  (cytoplasm)
   Genes: HGNC:3356 or HGNC:3357 or HGNC:3358

10. glycogenin self-glucosylation
   Tyr-194 of apo-glycogenin protein (primer for glycogen synthesis) + 8 UDP-D-glucose(2-) -> primed glycogenin (glycogenin-8[1,4-Glc]) + 8 H+ + 8 UDP(3-)  (cytoplasm)
   Genes: (HGNC:4699 and HGNC:4706) or (HGNC:4699 and HGNC:4707) or (HGNC:4700 and HGNC:4706) or (HGNC:4700 and HGNC:4707)

11. glycogen synthase (ggn -> glygn1)
   primed glycogenin (glycogenin-8[1,4-Glc]) + 3 UDP-D-glucose(2-) -> glycogen, structure 1 (glycogenin-11[1,4-Glc]) + 3 H+ + 3 UDP(3-)  (cytoplasm)
   Genes: (HGNC:4699 and HGNC:4706) or (HGNC:4699 and HGNC:4707) or (HGNC:4700 and HGNC:4706) or (HGNC:4700 and HGNC:4707)

12. 1,4-alpha-glucan branching enzyme (glygn1 -> glygn2)
   glycogen, structure 1 (glycogenin-11[1,4-Glc]) -> glycogen, structure 2 (glycogenin-1,6-{7[1,4-Glc], 4[1,4-Glc]})  (cytoplasm)
   Genes: HGNC:4180

13. glycogen phosphorylase (glygn2 -> dxtrn)
   glycogen, structure 2 (glycogenin-1,6-{7[1,4-Glc], 4[1,4-Glc]}) + 3 phosphate -> phosphorylase-limit dextrin (glycogenin-1,6{4[1,4-Glc], 4[1,4-Glc]}) + 3 alpha-D-glucose 1-phosphate(2-)  (cytoplasm)
   Genes: HGNC:9723 or HGNC:9725 or HGNC:9726

14. glycogen debranching enzyme
   phosphorylase-limit dextrin (glycogenin-1,6{4[1,4-Glc], 4[1,4-Glc]}) + H2O -> D-glucopyranose + glycogen, structure 3 (glycogenin-7[1,4-Glc])  (cytoplasm)
   Genes: HGNC:321

15. glycogen phosphorylase (amyls -> glc-D)
   glycogen, structure 3 (glycogenin-7[1,4-Glc]) + 7 H2O -> Tyr-194 of apo-glycogenin protein (primer for glycogen synthesis) + 7 D-glucopyranose  (cytoplasm)
   Genes: HGNC:9723 or HGNC:9725 or HGNC:9726